No description (dengxiao01/model_contorl): Glycolysis / Gluconeogenesis
Organism: Corynebacterium glutamicum ATCC 13032
9 reactions and 9 genes.
The model file names no subsystems; reactions are grouped by the subsystem or pathway that their identifiers have in BiGG, VMH, KEGG or MetaCyc, so a group may be only a fragment of its pathway.

1. mnxr145952, EC 2.7.1.11
   beta-D-fructose 1,6-bisphosphate + H(+) + ADP ⇌ beta-D-fructose 6-phosphate + ATP  (generic compartment 1)
   Genes: pfkA;Cgl1250;cg1409

2. mnxr147046, EC 3.1.3.11
   beta-D-fructose 1,6-bisphosphate + H2O ⇌ beta-D-fructose 6-phosphate + phosphate  (generic compartment 1)
   Genes: glpX;fbp;Cgl1019;cg1157

3. mnxr191159, EC 2.7.2.10, 2.7.2.3
   (2R)-3-phospho-glyceroyl phosphate + ADP ⇌ ATP + (2R)-3-phosphoglycerate  (generic compartment 1)
   Genes: pgk;Cgl1587;cg1790

4. mnxr191943, EC 1.2.1.12, 1.2.1.13, 1.2.1.59
   NADH + (2R)-3-phospho-glyceroyl phosphate + H(+) ⇌ D-glyceraldehyde 3-phosphate + NAD(+) + phosphate  (generic compartment 1)
   Genes: gap;Cgl1588;cg1791

5. mnxr146574, EC 5.3.1.1
   D-glyceraldehyde 3-phosphate ⇌ dihydroxyacetone phosphate  (generic compartment 1)
   Genes: tpiA;tpi;Cgl1586;cg1789

6. mnxr101040, EC 1.1.1.27, 1.1.1.28
   NADH + H(+) + pyruvate ⇌ (S)-lactate + NAD(+)  (generic compartment 1)
   Genes: ldh;Cgl2911;cg3219

7. mnxr97932, EC 4.2.1.11
   (2R)-2-phosphoglycerate ⇌ phosphoenolpyruvate + H2O  (generic compartment 1)
   Genes: eno;Cgl0974;cg1111

8. mnxr103371, EC 2.7.1.40
   H(+) + ADP + phosphoenolpyruvate ⇌ pyruvate + ATP  (generic compartment 1)
   Genes: pyk;Cgl2089;cg2291

9. mnxr188627, EC 4.1.1.32, 4.1.1.49
   GDP + CO2 + phosphoenolpyruvate ⇌ GTP + oxaloacetate  (generic compartment 1)
   Genes: pckG;pck;Cgl2863;cg3169